SRR9274967.asm1 (Gibbons-Lab/2021_microbiome_course_data): Carbohydrates and related molecules
Organism: an organism or community that the file does not name
10 reactions and 6 genes.
The model file names no subsystems; reactions are grouped by the subsystem or pathway that their identifiers have in BiGG, VMH, KEGG or MetaCyc, so a group may be only a fragment of its pathway.

1. Aldehyde dehydrogenase  propanal  NAD
   H2O + Nicotinamide adenine dinucleotide + Propanal => 2 H+ + Nicotinamide adenine dinucleotide - reduced + Propionate (n-C3:0)  (cytosol)
   Genes: k141_37_165

2. Aldehyde dehydrogenase  aminoacetaldehyde  NAD
   Aminoacetaldehyde C2H5NO + H2O + Nicotinamide adenine dinucleotide => Glycine + 2 H+ + Nicotinamide adenine dinucleotide - reduced  (cytosol)
   Genes: k141_37_165

3. Aldehyde dehydrogenase  methylmalonate semialdehyde  NAD
   H2O + S Methylmalonate semialdehyde + Nicotinamide adenine dinucleotide => 2 H+ + Methylmalonate + Nicotinamide adenine dinucleotide - reduced  (cytosol)
   Genes: k141_37_165

4. Aldehyde dehydrogenase  hexanal  NAD, EC 1.2.1.3, 1.2.1.36, 1.2.1.48, 1.2.1.5
   H2O + Hexanal + Nicotinamide adenine dinucleotide => 2 H+ + Hexanoate (n-C6:0) + Nicotinamide adenine dinucleotide - reduced  (cytosol)
   Genes: k141_37_165

5. Arabinose reductase, EC 1.1.1.2, 1.1.1.21
   L-Arabinose + H+ + Nicotinamide adenine dinucleotide phosphate - reduced <=> L Arabinitol + Nicotinamide adenine dinucleotide phosphate  (cytosol)
   Genes: k141_34_160

6. FORAMD, EC 3.5.1.49
   Formamide + H2O => Formate + Ammonium  (cytosol)
   Genes: k141_3_205

7. Alpha N arabinofuranosidase
   Alpha L Arabinan + 3 H2O => 3 L-Arabinose  (extracellular space)
   Genes: k141_9_18

8. Methyl cis aconitase
   2-Methylcitrate <=> Methylisocitrate  (cytosol)

9. Maltodextrin glucosidase  dextrin
   Dextrin + 2 H2O => 2 D-Glucose  (cytosol)
   Genes: k141_8_22

10. Tartrate decarboxylase, EC 4.1.1.73
   H+ + L-tartrate => CO2 + (R)-Glycerate  (cytosol)
   Genes: k141_30_49